Phenylalanine metabolism in Escherichia coli 9 0111
Subsystem of AGORA2 Escherichia coli 9 0111, a genome-scale metabolic model of Escherichia coli 9 0111, version 2.01. It holds 33 reactions and 38 genes.

1. 3-hydroxycinnamate hydroxylase (3HCINNMH), EC 1.14.13.-
   3-hydroxycinnamic acid + H+ + NADH + O2 -> 2,3-dihydroxicinnamic acid + H2O + NAD+  (cytosol)
   Genes: EC90111_RS02235

2. 2,3-dihydroxycinnamate 1,2-dioxygenase (DHCINDO), EC 1.13.11.16
   2,3-dihydroxicinnamic acid + O2 -> H+ + 2-hydroxy-6-ketononatrienedioate  (cytosol)
   Genes: EC90111_RS02240

3. 2-hydroxy-6-ketononotrienedioate hydrolase (HKNTDH), EC 3.7.1.14
   H2O + 2-hydroxy-6-ketononatrienedioate -> Fumarate + H+ + 2-Oxopent-4-enoate  (cytosol)
   Genes: EC90111_RS02245

4. 2-oxopent-4-enoate hydratase (OP4ENH), EC 4.2.1.80
   H2O + 2-Oxopent-4-enoate -> 4-Hydroxy-2-oxopentanoate  (cytosol)
   Genes: WP_000160734.1 or EC90111_RS02250

5. 4-hydroxy-2-oxopentanoate aldolase (HOPNTAL), EC 4.1.3.39
   4-Hydroxy-2-oxopentanoate -> Acetaldehyde + Pyruvate  (cytosol)
   Genes: (EC90111_RS02260 or WP_001013499.1) or (EC90111_RS02260 or WP_001013499.1)

6. 3-(3-hydroxy-phenyl)propionate hydroxylase (3HPPPNH), EC 1.14.13.-
   3-(3-hydroxy-phenyl)propionate + H+ + NADH + O2 -> 3-(2,3-Dihydroxyphenyl)propanoate + H2O + NAD+  (cytosol)
   Genes: EC90111_RS02235

7. 2,3-dihydroxypheylpropionate 1,2-dioxygenase (HPPPNDO), EC 1.13.11.16
   3-(2,3-Dihydroxyphenyl)propanoate + O2 -> H+ + 2-Hydroxy-6-oxonona-2,4-diene-1,9-dioate  (cytosol)
   Genes: EC90111_RS02240

8. 2-hydroxy-6-ketonona-2,4-dienedioic acid hydrolase (HKNDDH), EC 3.7.1.-
   H2O + 2-Hydroxy-6-oxonona-2,4-diene-1,9-dioate -> H+ + 2-Oxopent-4-enoate + Succinate  (cytosol)
   Genes: EC90111_RS02245

9. Cinnamate dioxygenase (CINNDO), EC 1.14.12.19, 1.14.12.-
   trans-Cinnamate + H+ + NADH + O2 -> cis-3-(3-carboxyethenyl)-3,5-cyclohexadiene-1,2-diol + NAD+  (cytosol)
   Genes: EC90111_RS22250 or EC90111_RS22255

10. 2,3-dihydroxycinnamate dehydrogenase (DHCIND), EC 1.3.1.87
   cis-3-(3-carboxyethenyl)-3,5-cyclohexadiene-1,2-diol + NAD+ -> 2,3-dihydroxicinnamic acid + H+ + NADH  (cytosol)
   Genes: EC90111_RS22265

11. 3-deoxy-D-arabino-heptulosonate 7-phosphate synthetase (DDPA), EC 4.1.2.15
   D-Erythrose 4-phosphate + H2O + Phosphoenolpyruvate -> 2-Dehydro-3-deoxy-D-arabino-heptonate 7-phosphate + phosphate  (cytosol)
   Genes: unknown genes and (EC90111_RS17995 or EC90111_RS11505)

12. 3-dehydroquinate synthase (DHQS), EC 4.2.3.4
   2-Dehydro-3-deoxy-D-arabino-heptonate 7-phosphate -> 3-Dehydroquinate + phosphate  (cytosol)
   Genes: EC90111_RS16305 or WP_000439850.1

13. 3-dehydroquinate dehydratase, irreversible (DHQTi), EC 4.2.1.10
   3-Dehydroquinate -> 3-Dehydroshikimate + H2O  (cytosol)
   Genes: EC90111_RS15735

14. shikimate dehydrogenase (SHK3Dr), EC 1.1.1.25
   3-Dehydroshikimate + H+ + NADPH <-> NADP+ + Shikimate  (cytosol)
   Genes: EC90111_RS16755 or EC90111_RS15730 or WP_000451211.1 or WP_000383460.1

15. shikimate:NAD+ 3-oxidoreductase (SHK3OR)
   NAD+ + Shikimate <-> 3-Dehydroshikimate + H+ + NADH  (cytosol)
   Genes: WP_000383460.1

16. shikimate kinase (SHKK), EC 2.7.1.71
   ATP + Shikimate -> ADP + H+ + Shikimate 5-phosphate  (cytosol)
   Genes: 869686.4.2258_1.peg

17. 3-phosphoshikimate 1-carboxyvinyltransferase (PSCVT), EC 2.5.1.19
   Phosphoenolpyruvate + Shikimate 5-phosphate <-> 5-O-(1-Carboxyvinyl)-3-phosphoshikimate + phosphate  (cytosol)
   Genes: 869686.4.2798.peg

18. chorismate synthase (CHORS), EC 4.2.3.5
   5-O-(1-Carboxyvinyl)-3-phosphoshikimate -> chorismate + phosphate  (cytosol)
   Genes: 869686.4.1109_9.peg

19. chorismate mutase (CHORM), EC 5.4.99.5
   chorismate -> Prephenate  (cytosol)
   Genes: 869686.4.1857_10_23.peg or 869686.4.1858_10_13.peg or 869686.4.5330_10.peg

20. L-arogenate aminotransferase (LAGAT)
   L-Arogenate + 2-Oxoglutarate <-> L-glutamate + Prephenate  (cytosol)
   Genes: EC90111_RS07000 or WP_001297164.1

21. Phenylalanine Transaminase (PHETA1), EC 2.6.1.1, 2.6.1.42, 2.6.1.5, 2.6.1.57, 2.6.1.58, 2.6.1.9
   2-Oxoglutarate + L-phenylalanine <-> L-glutamate + keto-phenylpyruvate  (cytosol)
   Genes: 869686.4.1420_20.peg or 869686.4.1597_16.peg or 869686.4.2127_21.peg or 869686.4.2776_21.peg or 869686.4.4094_21.peg

22. L-arogenate:2-oxoglutarate aminotransferase (LARGNAT), EC 2.6.1.57
   L-Arogenate + Oxaloacetate <-> L-aspartate + Prephenate  (cytosol)
   Genes: 869686.4.1420_20.peg or 869686.4.1597_16.peg or 869686.4.2127_21.peg or 869686.4.2776_21.peg or 869686.4.4094_21.peg

23. prephenate dehydratase (PPNDH), EC 4.2.1.51
   H+ + Prephenate -> CO2 + H2O + keto-phenylpyruvate  (cytosol)
   Genes: 869686.4.1858_10_13.peg

24. L-quinate:NADP+ 3-oxidoreductase (QUI3OR)
   NADP+ + Quinate <-> 3-Dehydroquinate + H+ + NADPH  (cytosol)
   Genes: WP_000383460.1

25. Quinate:NAD+ 5-oxidoreductase (QUI5OR)
   NAD+ + Quinate <-> 3-Dehydroquinate + H+ + NADH  (cytosol)
   Genes: WP_000383460.1

26. Melilotate 3-monooxygenase (MELTOX), EC 1.14.13.4
   H+ + Melilotate + NADH + O2 -> 3-(2,3-Dihydroxyphenyl)propanoate + H2O + NAD+  (cytosol)
   Genes: EC90111_RS02235

27. L-Phenylalanine Carboxy-Lyase (PHYCBOXL), EC 4.1.1.28, 4.1.1.53
   H+ + L-phenylalanine -> CO2 + 2-phenylethanamine  (cytosol)
   Genes: EC90111_RS11105 or WP_001005579.1

28. Phenylpropanoate Dioxygenase (PPPNDO), EC 1.14.12.19
   H+ + NADH + O2 + Phenylpropanoate -> cis-3-(3-carboxyethyl)-3,5-cyclohexadiene-1,2-diol + NAD+  (cytosol)
   Genes: EC90111_RS22250 or EC90111_RS22255 or (EC90111_RS22270 and EC90111_RS22260)

29. 2,3-dihydroxyphenylpropionate dehydrogenase (DHPPD), EC 1.3.1.87
   cis-3-(3-carboxyethyl)-3,5-cyclohexadiene-1,2-diol + NAD+ -> 3-(2,3-Dihydroxyphenyl)propanoate + H+ + NADH  (cytosol)
   Genes: EC90111_RS22265

30. Phenylacetaldehyde:NAD+ Oxidoreductase Phenylalanine Metabolism Styrene Degradation (r0545), EC 1.2.1.5
   H2O + NAD+ + phenylacetaldehyde -> 2 H+ + NADH + phenylacetate  (cytosol)
   Genes: EC90111_RS17110

31. Phenylacetate Coenzyme A Ligase (PACCOAL), EC 6.2.1.30
   ATP + CoA + phenylacetate -> AMP + phenylacetyl-CoA(4-) + Diphosphate  (cytosol)
   Genes: EC90111_RS17045

32. predicted multicomponent oxygenase/reductase subunit for phenylacetic acid degradation (PHACOAO), EC 1.14.13.149
   H2O + O2 + phenylacetyl-CoA(4-) -> cis-dihydrodiol derivative of phenylacetyl-CoA  (cytosol)

33. Beta-ketoadipyl-CoA thiolase (KACOAT2), EC 2.3.1.16
   CoA + cis-dihydrodiol derivative of phenylacetyl-CoA + H2O -> Acetyl-CoA + 3-hydroxyadipyl-CoA  (cytosol)

Genes: EC90111_RS02235, 869686.4.1857_10_23.peg, 869686.4.1858_10_13.peg, 869686.4.5330_10.peg, 869686.4.1109_9.peg, EC90111_RS22250, EC90111_RS22255, EC90111_RS17995, EC90111_RS11505, EC90111_RS22265, EC90111_RS02240, EC90111_RS16305, WP_000439850.1, EC90111_RS15735, EC90111_RS02245, EC90111_RS02260, WP_001013499.1, EC90111_RS07000, WP_001297164.1, 869686.4.1420_20.peg, 869686.4.1597_16.peg, 869686.4.2127_21.peg, 869686.4.2776_21.peg, 869686.4.4094_21.peg, WP_000160734.1, EC90111_RS02250, EC90111_RS17045, EC90111_RS11105, WP_001005579.1, EC90111_RS22270, EC90111_RS22260, 869686.4.2798.peg, WP_000383460.1, EC90111_RS16755, EC90111_RS15730, WP_000451211.1, 869686.4.2258_1.peg, EC90111_RS17110